Cardiolipin Biosynthesis CL(16:0/18:3(9Z,12Z,15Z)/18:3(9Z,12Z,15Z)/20:3(8Z,11Z,14Z)) (SMP0083837, PW084855)

Organism: Caenorhabditis elegans
Category: Metabolic

Description
Cardiolipin (CL) is an important component of the inner mitochondrial membrane where it constitutes about 20% of the total lipid composition. It is essential for the optimal function of numerous enzymes that are involved in mitochondrial energy metabolism (Wikipedia). Cardiolipin biosynthesis occurs mainly in the mitochondria, but there also exists an alternative synthesis route for CDP-diacylglycerol that takes place in the endoplasmic reticulum. This second route may supplement this pathway. All membrane-localized enzymes are coloured dark green in the image. First, dihydroxyacetone phosphate (or glycerone phosphate) from glycolysis is used by the cytosolic enzyme glycerol-3-phosphate dehydrogenase [NAD(+)] to synthesize sn-glycerol 3-phosphate. Second, the mitochondrial outer membrane enzyme glycerol-3-phosphate acyltransferase esterifies an acyl-group to the sn-1 position of sn-glycerol 3-phosphate to form 1-acyl-sn-glycerol 3-phosphate (lysophosphatidic acid or LPA). Third, the enzyme 1-acyl-sn-glycerol-3-phosphate acyltransferase converts LPA into phosphatidic acid (PA or 1,2-diacyl-sn-glycerol 3-phosphate) by esterifying an acyl-group to the sn-2 position of the glycerol backbone. PA is then transferred to the inner mitochondrial membrane to continue cardiolipin synthesis. Fourth, magnesium-dependent phosphatidate cytidylyltransferase catalyzes the conversion of PA into CDP-diacylglycerol. Fifth, CDP-diacylglycerol--glycerol-3-phosphate 3-phosphatidyltransferase synthesizes phosphatidylglycerophosphate (PGP). Sixth, phosphatidylglycerophosphatase and protein-tyrosine phosphatase dephosphorylates PGP to form phosphatidylglycerol (PG). Last, cardiolipin synthase catalyzes the synthesis of cardiolipin by transferring a phosphatidyl group from a second CDP-diacylglycerol to PG.

Reactions and transport
1. NADH + Dihydroxyacetone phosphate + Hydrogen Ion => NAD + Glycerol 3-phosphate; catalysed by Glycerol-3-phosphate dehydrogenase [NAD(+)], cytoplasmic (gpdh-2)
2. Palmityl-CoA + Glycerol 3-phosphate => Coenzyme A + LPA(16:0/0:0); catalysed by Probable glycerol-3-phosphate acyltransferase, mitochondrial (acl-6)
3. alpha-Linolenoyl-CoA + LPA(16:0/0:0) => Coenzyme A + PA(16:0/18:3(9Z,12Z,15Z)); catalysed by Putative 1-acyl-sn-glycerol-3-phosphate acyltransferase acl-1 (acl-1)
4. Transport: PA(16:0/18:3(9Z,12Z,15Z)) [Mitochondrial Outer Membrane] => PA(16:0/18:3(9Z,12Z,15Z)) [Mitochondrial Inner Membrane]
5. PA(16:0/18:3(9Z,12Z,15Z)) + Cytidine triphosphate => CDP-DG(16:0/18:3(9Z,12Z,15Z)) + Pyrophosphate; catalysed by Phosphatidate cytidylyltransferase (cdgs-1); EC 2.7.7.41
6. CDP-DG(16:0/18:3(9Z,12Z,15Z)) + Glycerol 3-phosphate => Cytidine monophosphate + PGP(16:0/18:3(9Z,12Z,15Z)); catalysed by CDP-diacylglycerol--glycerol-3-phosphate 3-phosphatidyltransferase (pgs-1); EC 2.7.8.5
7. Water + PGP(16:0/18:3(9Z,12Z,15Z)) => PG(16:0/18:3(9Z,12Z,15Z)) + Phosphate; catalysed by Uncharacterized protein (F13D11.3)
8. CDP-DG(18:3(9Z,12Z,15Z)/20:3(8Z,11Z,14Z)) + PG(16:0/18:3(9Z,12Z,15Z)) => Cytidine monophosphate + CL(16:0/18:3(9Z,12Z,15Z)/18:3(9Z,12Z,15Z)/20:3(8Z,11Z,14Z)); catalysed by Probable cardiolipin synthase (CMP-forming) (crls-1)

Linked pathways
Glycolysis via Dihydroxyacetone phosphate

Proteins
Probable glycerol-3-phosphate dehydrogenase 2 (gpdh-2, P34517); Probable cardiolipin synthase (CMP-forming) (crls-1, O01916); Uncharacterized protein (F13D11.3, Q19388); CDP-diacylglycerol--glycerol-3-phosphate 3-phosphatidyltransferase (pgs-1, Q9BL79); Phosphatidate cytidylyltransferase (cdgs-1, P53439); Putative 1-acyl-sn-glycerol-3-phosphate acyltransferase acl-1 (acl-1, Q93841); Probable glycerol-3-phosphate acyltransferase, mitochondrial (acl-6, Q22949)

Metabolites
CDP-DG(16:0/18:3(9Z,12Z,15Z)); CDP-DG(18:3(9Z,12Z,15Z)/20:3(8Z,11Z,14Z)); CL(16:0/18:3(9Z,12Z,15Z)/18:3(9Z,12Z,15Z)/20:3(8Z,11Z,14Z)); Coenzyme A; Cytidine monophosphate; Cytidine triphosphate; Dihydroxyacetone phosphate; Glycerol 3-phosphate; Hydrogen Ion; LPA(16:0/0:0); NAD; NADH; PA(16:0/18:3(9Z,12Z,15Z)); PG(16:0/18:3(9Z,12Z,15Z)); PGP(16:0/18:3(9Z,12Z,15Z)); Palmityl-CoA; Phosphate; Pyrophosphate; Water; alpha-Linolenoyl-CoA